# Glycerolipid metabolism - Gluconacetobacter diazotrophicus PA1 5 (JGI)
KEGG pathway gdj00561
Organism: Gluconacetobacter diazotrophicus PA1 5 (JGI) (Prokaryotes > Bacteria > Alphaproteobacteria > Gluconacetobacter)
Genes are placed on KEGG's reference pathway by orthology. The organism may not use every step.
Class: Metabolism > Lipid metabolism

## Reactions
1-Acyl-sn-glycerol 3-phosphate => Phosphatidate. Phosphatidate + CoA <=> 1-Acyl-sn-glycerol 3-phosphate + Acyl-CoA (R02241, EC 2.3.1.51). Catalysed by 1-acyl-sn-glycerol-3-phosphate acyltransferase: Gdia_3069.
Glycerol => sn-Glycerol 3-phosphate. ATP + Glycerol <=> ADP + sn-Glycerol 3-phosphate (R00847, EC 2.7.1.30). Catalysed by glycerol kinase: Gdia_2331, Gdia_3533.
Acyl phosphate + sn-Glycerol 3-phosphate => 1-Acyl-sn-glycerol 3-phosphate. Acyl phosphate + sn-Glycerol 3-phosphate <=> 1-Acyl-sn-glycerol 3-phosphate + Orthophosphate (R12241, EC 2.3.1.275). Catalysed by acyl phosphate:glycerol-3-phosphate acyltransferase: Gdia_1643.
1,2-Diacyl-sn-glycerol => 1,2-Diacyl-3-alpha-D-glucosyl-sn-glycerol. UDP-glucose + 1,2-Diacyl-sn-glycerol <=> UDP + 1,2-Diacyl-3-alpha-D-glucosyl-sn-glycerol (R10850, EC 2.4.1.337). Catalysed by 1,2-diacylglycerol 3-alpha-glucosyltransferase/glucuronosyltransferase: Gdia_1337.
Glycerone => Glycerone phosphate. Phosphoenolpyruvate + Glycerone <=> Pyruvate + Glycerone phosphate (R01012, EC 2.7.1.121). Catalysed by phosphoenolpyruvate---glycerone phosphotransferase subunit DhaK: Gdia_2328; phosphoenolpyruvate---glycerone phosphotransferase subunit DhaL: Gdia_2329.
D-Glyceraldehyde <=> D-Glycerate. D-Glyceraldehyde + NAD+ + H2O <=> D-Glycerate + NADH + H+ (R01752, EC 1.2.1.3). Catalysed by aldehyde dehydrogenase (NAD+): Gdia_1366, Gdia_1545.
D-Glycerate => 2-Phospho-D-glycerate. D-Glycerate + ATP <=> 2-Phospho-D-glycerate + ADP (R08572, EC 2.7.1.165). Catalysed by glycerate 2-kinase: Gdia_1380.
Glycerol <=> D-Glyceraldehyde. Glycerol + NADP+ <=> D-Glyceraldehyde + NADPH + H+ (R01041, EC 1.1.1.2). Catalysed by alcohol dehydrogenase (NADP+): Gdia_0772.
Acyl-[acyl-carrier protein] => Acyl phosphate. Acyl-[acyl-carrier protein] + Orthophosphate <=> Acyl phosphate + Acyl-carrier protein (R12240, EC 2.3.1.274). Catalysed by phosphate acyltransferase: Gdia_3292.

## Compounds on the reference map, across all species
UDP-glucose; Acyl-CoA; sn-Glycerol 3-phosphate; D-Glucose 1-phosphate; Glycerone phosphate; Glycerol; Fatty acid; Acyl-[acyl-carrier protein]; Glycerone; 3-Phospho-D-glycerate; D-Glycerate; Phosphatidate; Triacylglycerol; D-Glyceraldehyde; 2-Phospho-D-glycerate; 1,2-Diacyl-sn-glycerol; 1-Acyl-sn-glycerol 3-phosphate; 3-Hydroxypropanal; 1-Acylglycerol; Acyl phosphate; Propane-1,3-diol; 1,2-Diacyl-3-beta-D-galactosyl-sn-glycerol; 3-D-Glucosyl-1,2-diacylglycerol; 2-Acyl-3-O-(beta-D-galactosyl)-sn-glycerol; 1,2-Diacyl-3-[3-(alpha-D-N-acetylneuraminyl)-beta-D-galactosyl]-sn-glycerol; 3-beta-D-Galactosyl-sn-glycerol; Digalactosyl-diacylglycerol; Acyl1-monogalactosyl-diacylglycerol; Diglucosyldiacylglycerol; Glycerophosphoglycoglycerolipid; Lipoteichoic acid; 1,2-Diacyl-3-alpha-D-glucosyl-sn-glycerol; alpha-Kojibiosyldiacylglycerol; UDP-6-sulfoquinovose; Sulfoquinovosyldiacylglycerol; Glycerophosphoglycoglycerolipid; Lipoteichoic acid; 1,2-Diacyl-3-O-[beta-D-galactosyl-(1->6)-beta-D-galactosyl]-sn-glycerol

## Related pathways
Glycolysis / Gluconeogenesis; Fatty acid degradation; Glycerophospholipid metabolism
